lactate fermentation to acetate, CO2 and hydrogen (Desulfovibrionales) in Enterobacter hormaechei
Subsystem of Enterobacter-Hormaechei (paromita98/RECONSTRUCTION-OF-GENOME-SCALE-METABOLIC-MODEL), a genome-scale metabolic model of Enterobacter hormaechei. It holds 7 reactions and 6 genes.

- 2 Cytochrome c3+ + L-Lactate -> 2 H+ + Pyruvate + 2 Cytochrome c2+ in the cytosol. (S)-Lactate:ferricytochrome-c 2-oxidoreductase (EC 1.1.2.3), encoded by NZ_CP035385_1_4664051_4665190.
- H+ + CO2 + Acetyl-CoA + 2 Reducedferredoxin <-> Pyruvate + CoA + 2 Oxidizedferredoxin in the cytosol. pyruvate ferredoxin oxidoreductase (EC 1.2.7.1), encoded by NZ_CP035385_1_2494561_2498061.
- 2 H+ + Pyruvate + CoA + FMN -> CO2 + Acetyl-CoA + FMNH2 in the cytosol. PDH2 (EC 1.2.7.1, 1.2.7.2), no gene assigned.
- Phosphate + Acetyl-CoA <-> CoA + Acetylphosphate in the cytosol. acetyl-CoA:phosphate acetyltransferase (EC 2.3.1.8), encoded by NZ_CP035385_1_3298220_3300358.
- ATP + Acetate <-> ADP + Acetylphosphate in the cytosol. ATP:acetate phosphotransferase (EC 2.7.2.15, 2.7.2.1), encoded by NZ_CP035385_1_3296942_3298138 or NZ_CP035385_1_4178329_4177124.
- D-Lactate + 2 Ferricytochrome c-553 <-> Pyruvate + 2 Ferrocytochrome c-553 in the cytosol. (R)-Lactate:ferricytochrome-c-553 2-oxidoreductase (EC 1.1.2.5), encoded by NZ_CP035385_1_3167405_3168349.
- CoA + 2-Oxobutyrate + 2 Oxidizedferredoxin -> H+ + CO2 + Propionyl-CoA + 2 Reducedferredoxin in the cytosol. 2-oxobutanoate:ferredoxin 2-oxidoreductase (CoA-propionylating) (EC 1.2.7.1, 1.2.7.2), no gene assigned.

Genes: NZ_CP035385_1_4664051_4665190, NZ_CP035385_1_3298220_3300358, NZ_CP035385_1_3296942_3298138, NZ_CP035385_1_4178329_4177124, NZ_CP035385_1_2494561_2498061, NZ_CP035385_1_3167405_3168349